A KEGG organism pathway
Organism: Chlamydia psittaci MN (Prokaryotes > Bacteria > Chlamydiota > Chlamydia)
Projected from a reference pathway through KEGG orthologs, so not all of it need apply to this organism.

Reaction sequence 1 (genes listed for only part of it)
1) D-Glyceraldehyde 3-phosphate + Pyruvate <=> 1-Deoxy-D-xylulose 5-phosphate. Pyruvate + D-Glyceraldehyde 3-phosphate <=> 1-Deoxy-D-xylulose 5-phosphate + CO2 (R05636, EC 2.2.1.7). Catalysed by 1-deoxy-D-xylulose-5-phosphate synthase: dxs (B599_0335).
2) 1-Deoxy-D-xylulose 5-phosphate => 2-C-Methyl-D-erythritol 4-phosphate. 2-C-Methyl-D-erythritol 4-phosphate + NADP+ <=> 1-Deoxy-D-xylulose 5-phosphate + NADPH + H+ (R05688, EC 1.1.1.267). Catalysed by 1-deoxy-D-xylulose-5-phosphate reductoisomerase: dxr (B599_0480).
3) 2-C-Methyl-D-erythritol 4-phosphate => 4-(Cytidine 5'-diphospho)-2-C-methyl-D-erythritol. 2-C-Methyl-D-erythritol 4-phosphate + CTP <=> 4-(Cytidine 5'-diphospho)-2-C-methyl-D-erythritol + Diphosphate (R05633, EC 2.7.7.60). Catalysed by 2-C-methyl-D-erythritol 4-phosphate cytidylyltransferase: ispD (B599_0186).
4) 4-(Cytidine 5'-diphospho)-2-C-methyl-D-erythritol => 2-Phospho-4-(cytidine 5'-diphospho)-2-C-methyl-D-erythritol. 4-(Cytidine 5'-diphospho)-2-C-methyl-D-erythritol + ATP <=> 2-Phospho-4-(cytidine 5'-diphospho)-2-C-methyl-D-erythritol + ADP (R05634, EC 2.7.1.148). Catalysed by 4-diphosphocytidyl-2-C-methyl-D-erythritol kinase: ispE (B599_0870).
5) 2-Phospho-4-(cytidine 5'-diphospho)-2-C-methyl-D-erythritol => 2-C-Methyl-D-erythritol 2,4-cyclodiphosphate. 2-Phospho-4-(cytidine 5'-diphospho)-2-C-methyl-D-erythritol <=> 2-C-Methyl-D-erythritol 2,4-cyclodiphosphate + CMP (R05637, EC 4.6.1.12). Catalysed by 2-C-methyl-D-erythritol 2,4-cyclodiphosphate synthase: ispF (B599_0222).
6) 2-C-Methyl-D-erythritol 2,4-cyclodiphosphate => 1-Hydroxy-2-methyl-2-butenyl 4-diphosphate. 2-C-Methyl-D-erythritol 2,4-cyclodiphosphate + 2 Reduced ferredoxin <=> 1-Hydroxy-2-methyl-2-butenyl 4-diphosphate + H2O + 2 Oxidized ferredoxin (R08689, EC 1.17.7.1). Catalysed by (E)-4-hydroxy-3-methylbut-2-enyl-diphosphate synthase: ispG (B599_0458). Alternatively: 1-Hydroxy-2-methyl-2-butenyl 4-diphosphate + H2O + Oxidized flavodoxin <=> 2-C-Methyl-D-erythritol 2,4-cyclodiphosphate + Reduced flavodoxin (R10859, EC 1.17.7.3). Catalysed by (E)-4-hydroxy-3-methylbut-2-enyl-diphosphate synthase: ispG.
7) 1-Hydroxy-2-methyl-2-butenyl 4-diphosphate => Isopentenyl diphosphate. 1-Hydroxy-2-methyl-2-butenyl 4-diphosphate + 2 Reduced ferredoxin + 2 H+ <=> Isopentenyl diphosphate + 2 Oxidized ferredoxin + H2O (R05884, EC 1.17.7.4). Catalysed by 4-hydroxy-3-methylbut-2-en-1-yl diphosphate reductase: ispH (B599_0797).
8) Isopentenyl diphosphate <=> Dimethylallyl diphosphate. Reaction R01123. No gene is listed for this step.

Reaction sequence 2
1) Dimethylallyl diphosphate + Isopentenyl diphosphate => Geranyl diphosphate. Dimethylallyl diphosphate + Isopentenyl diphosphate <=> Diphosphate + Geranyl diphosphate (R01658, EC 2.5.1.1). Catalysed by geranylgeranyl diphosphate synthase, type II: B599_1078.
2) Geranyl diphosphate + Isopentenyl diphosphate => trans,trans-Farnesyl diphosphate. Geranyl diphosphate + Isopentenyl diphosphate <=> Diphosphate + trans,trans-Farnesyl diphosphate (R02003, EC 2.5.1.10). Catalysed by geranylgeranyl diphosphate synthase, type II: B599_1078.
3) trans,trans-Farnesyl diphosphate + Isopentenyl diphosphate => Geranylgeranyl diphosphate. trans,trans-Farnesyl diphosphate + Isopentenyl diphosphate <=> Diphosphate + Geranylgeranyl diphosphate (R02061, EC 2.5.1.29). Catalysed by geranylgeranyl diphosphate synthase, type II: B599_1078.

Further reactions
* trans-Anhydromevalonate 5-phosphate => Isopentenyl phosphate. trans-Anhydromevalonate 5-phosphate <=> Isopentenyl phosphate + CO2 (R12895, EC 4.1.1.126). Catalysed by flavin prenyltransferase: B599_0558.
* 1-Hydroxy-2-methyl-2-butenyl 4-diphosphate => Dimethylallyl diphosphate. Dimethylallyl diphosphate + 2 Oxidized ferredoxin + H2O <=> 1-Hydroxy-2-methyl-2-butenyl 4-diphosphate + 2 Reduced ferredoxin + 2 H+ (R08210, EC 1.17.7.4). Catalysed by 4-hydroxy-3-methylbut-2-en-1-yl diphosphate reductase: ispH.
* trans,trans-Farnesyl diphosphate => di-trans,poly-cis-Undecaprenyl diphosphate. trans,trans-Farnesyl diphosphate + 8 Isopentenyl diphosphate <=> di-trans,poly-cis-Undecaprenyl diphosphate + 8 Diphosphate (R06447, EC 2.5.1.31). Catalysed by undecaprenyl diphosphate synthase: uppS (B599_0199).

Name of this pathway: Terpenoid backbone biosynthesis - Chlamydia psittaci MN
KEGG pathway cpsi00900
Class: Metabolism > Metabolism of terpenoids and polyketides

Terpenoids, also known as isoprenoids, are a large class of natural products consisting of isoprene (C5) units. There are two biosynthetic pathways, the mevalonate pathway and the non-mevalonate pathway or the MEP/DOXP pathway, for the terpenoid building blocks: isopentenyl diphosphate (IPP) and dimethylallyl diphosphate (DMAPP). The action of prenyltransferases then generates higher-order building blocks: geranyl diphosphate (GPP), farsenyl diphosphate (FPP), and geranylgeranyl diphosphate (GGPP), which are the precursors of monoterpenoids (C10), sesquiterpenoids (C15), and diterpenoids (C20), respectively. Condensation of these building blocks gives rise to the precursors of sterols (C30) and carotenoids (C40). The MEP/DOXP pathway is absent in higher animals and fungi, but in green plants the MEP/DOXP and mevalonate pathways co-exist in separate cellular compartments. The MEP/DOXP pathway, operating in the plastids, is responsible for the formation of essential oil monoterpenes and linalyl acetate, some sesquiterpenes, diterpenes, and carotenoids and phytol. The mevalonate pathway, operating in the cytosol, gives rise to triterpenes, sterols, and most sesquiterpenes.
